One subsystem of BPE_RA8 (Devlin-Moyer/macaw), a genome-scale metabolic model of an organism or community that the file does not name: 3 reactions and 5 genes.

reaction | equation | compartment | EC | gene rule | PMID
glycerate 2-kinase | ATP + D-glycerate -> 2-phospho-D-glycerate + ADP + H+ | system | 2.7.1.165 | BP3332 | -
tartronate semialdehyde reductase | D-glycerate + NAD+ <-> NADH + H+ + tartronate semialdehyde | system | - | BP3053 | -
glycolate dehydrogenase;glycolate oxidase | an oxidized electron carrier + glycolate -> A(H2) + glyoxylate | system | 1.1.99.14 | BP2903 or BP2904 or BP2905 | -

Subsystem: glycolate and glyoxylate degradation I